One subsystem of BiGGr 562_55115, a genome-scale metabolic model of Escherichia coli (genome 562.55115): 365 reactions and 284 genes (part 1 of 3).
The model file names no subsystems; reactions are grouped by the subsystem or pathway that their identifiers have in BiGG, VMH, KEGG or MetaCyc, so a group may be only a fragment of its pathway.

1. sucrose transport via PEP:Pyr  (periplasm)
   phosphonatoenolpyruvate [cytosol] + sucrose [periplasm] -> pyruvate [cytosol] + sucrose 6(F)-phosphate(2-) [cytosol]
   Genes: GDOOONCH_02290 and GDOOONCH_02288 and GDOOONCH_02289 and GDOOONCH_02302

2. pyruvate reversible transport via proton symport (periplasm)
   hydron [periplasm] + pyruvate [periplasm] <-> hydron [cytosol] + pyruvate [cytosol]

3. 2-oxoglutarate reversible transport via symport (periplasm)
   2-oxoglutarate(2-) [periplasm] + hydron [periplasm] <-> 2-oxoglutarate(2-) [cytosol] + hydron [cytosol]
   Genes: GDOOONCH_02458

4. L-tryptophan reversible transport via proton symport (periplasm)
   hydron [periplasm] + L-tryptophan zwitterion [periplasm] <-> hydron [cytosol] + L-tryptophan zwitterion [cytosol]
   Genes: GDOOONCH_03012 or GDOOONCH_03587 or GDOOONCH_00111

5. L-tyrosine reversible transport via proton symport (periplasm)
   hydron [periplasm] + L-tyrosine [periplasm] <-> hydron [cytosol] + L-tyrosine [cytosol]
   Genes: GDOOONCH_01859 or GDOOONCH_00111

6. acetoacetate transport via proton symport  (periplasm)
   acetoacetate [periplasm] + hydron [periplasm] <-> acetoacetate [cytosol] + hydron [cytosol]
   Genes: GDOOONCH_02115

7. L-arabinose transport via proton symport (periplasm)
   aldehydo-L-arabinose [periplasm] + hydron [periplasm] <-> aldehydo-L-arabinose [cytosol] + hydron [cytosol]
   Genes: GDOOONCH_02683

8. L-arabinose transport via proton antiport (periplasm)
   aldehydo-L-arabinose [cytosol] + hydron [periplasm] -> aldehydo-L-arabinose [periplasm] + hydron [cytosol]
   Genes: GDOOONCH_01481

9. L-arabinose transport via ABC system (periplasm), EC 3.6.3.17
   aldehydo-L-arabinose [periplasm] + ATP(4-) [cytosol] + H2O [cytosol] -> ADP(3-) [cytosol] + aldehydo-L-arabinose [cytosol] + hydron [cytosol] + phosphate [cytosol]
   Genes: GDOOONCH_01851 and GDOOONCH_01853 and GDOOONCH_01852

10. adenine transport via proton symport (reversible) (periplasm)
   adenine [periplasm] + hydron [periplasm] <-> adenine [cytosol] + hydron [cytosol]
   Genes: GDOOONCH_03516 or GDOOONCH_03592 or GDOOONCH_03544

11. allantoin transport in via proton symport (periplasm)
   1-(5-hydroxy-2-oxo-2,3-dihydroimidazol-4-yl)urea [periplasm] + hydron [periplasm] <-> 1-(5-hydroxy-2-oxo-2,3-dihydroimidazol-4-yl)urea [cytosol] + hydron [cytosol]
   Genes: GDOOONCH_00471

12. L-asparagine reversible transport via proton symport (periplasm)
   L-asparagine [periplasm] + hydron [periplasm] <-> L-asparagine [cytosol] + hydron [cytosol]
   Genes: GDOOONCH_01405

13. D-galactarte transport via proton symport, reversible (periplasm)
   galactarate(2-) [periplasm] + hydron [periplasm] <-> galactarate(2-) [cytosol] + hydron [cytosol]
   Genes: GDOOONCH_02623 or GDOOONCH_02976

14. acetate reversible transport via proton symport (periplasm)
   acetate [periplasm] + hydron [periplasm] <-> acetate [cytosol] + hydron [cytosol]
   Genes: GDOOONCH_00009

15. 2-dehydro-3-deoxy-D-gluconate transport via proton symport, reversible (periplasm)
   2-dehydro-3-deoxy-D-gluconate [periplasm] + hydron [periplasm] <-> 2-dehydro-3-deoxy-D-gluconate [cytosol] + hydron [cytosol]
   Genes: GDOOONCH_03807

16. Butyrate transport via proton symport, reversible (periplasm)
   butyrate [periplasm] + hydron [periplasm] <-> butyrate [cytosol] + hydron [cytosol]
   Genes: GDOOONCH_02115

17. L-carnitine outward transport (H+ antiport)
   (R)-carnitine [periplasm] + hydron [periplasm] <-> (R)-carnitine [cytosol] + hydron [cytosol]
   Genes: GDOOONCH_04016

18. D-carnitine outward transport (H+ antiport)
   (S)-carnitine [periplasm] + hydron [periplasm] <-> (S)-carnitine [cytosol] + hydron [cytosol]
   Genes: GDOOONCH_04016

19. L-carnitine/D-carnitine antiporter (periplasm)
   (S)-carnitine [cytosol] + (R)-carnitine [periplasm] -> (S)-carnitine [periplasm] + (R)-carnitine [cytosol]
   Genes: GDOOONCH_00042

20. D-carnitine transport via ABC system (periplasm)
   ATP(4-) [cytosol] + (S)-carnitine [periplasm] + H2O [cytosol] -> ADP(3-) [cytosol] + (S)-carnitine [cytosol] + hydron [cytosol] + phosphate [cytosol]
   Genes: GDOOONCH_02517 and GDOOONCH_02515 and GDOOONCH_02516

21. cronobetaine outward transport (H+ antiport)
   (E)-4-(trimethylammonio)but-2-enoate [periplasm] + hydron [periplasm] <-> (E)-4-(trimethylammonio)but-2-enoate [cytosol] + hydron [cytosol]
   Genes: GDOOONCH_04016

22. phenylacetaldehyde reversible transport via proton symport (periplasm)
   hydron [periplasm] + phenylacetaldehyde [periplasm] <-> hydron [cytosol] + phenylacetaldehyde [cytosol]

23. L-lactate reversible transport via proton symport (periplasm)
   hydron [periplasm] + (S)-lactate [periplasm] <-> hydron [cytosol] + (S)-lactate [cytosol]
   Genes: GDOOONCH_03464 or GDOOONCH_02828

24. L-idonate transport via proton symport, reversible (periplasm), EC 3.6.3
   hydron [periplasm] + L-idonate [periplasm] <-> hydron [cytosol] + L-idonate [cytosol]
   Genes: GDOOONCH_04170

25. Indole transport via proton symport, irreversible (periplasm)
   hydron [cytosol] + 3H-indole [cytosol] -> hydron [periplasm] + 3H-indole [periplasm]
   Genes: (GDOOONCH_03110 and GDOOONCH_03109) and GDOOONCH_02891

26. succinate transport via proton symport (2 H) (periplasm)
   2 hydron [periplasm] + succinate(2-) [periplasm] -> 2 hydron [cytosol] + succinate(2-) [cytosol]
   Genes: GDOOONCH_03376 or GDOOONCH_00009

27. L-proline reversible transport via proton symport (periplasm)
   hydron [periplasm] + L-proline [periplasm] <-> hydron [cytosol] + L-proline [cytosol]
   Genes: GDOOONCH_04016 or GDOOONCH_00360

28. D-fructuronate transport via proton symport, reversible (periplasm)
   D-fructofuranuronate [periplasm] + hydron [periplasm] <-> D-fructofuranuronate [cytosol] + hydron [cytosol]
   Genes: GDOOONCH_04229

29. D-glycerate transport via proton symport, reversible (periplasm)
   D-glycerate [periplasm] + hydron [periplasm] <-> D-glycerate [cytosol] + hydron [cytosol]
   Genes: GDOOONCH_02976 or GDOOONCH_02623

30. L-glutamate transport via proton symport, reversible (periplasm)
   L-glutamate(1-) [periplasm] + hydron [periplasm] <-> L-glutamate(1-) [cytosol] + hydron [cytosol]
   Genes: GDOOONCH_03981

31. 4-aminobutyrate/glutamate antiport (periplasm)
   gamma-aminobutyric acid [cytosol] + L-glutamate(1-) [periplasm] <-> gamma-aminobutyric acid [periplasm] + L-glutamate(1-) [cytosol]
   Genes: GDOOONCH_01446

32. 4-aminobutyrate transport in via proton symport (periplasm)
   gamma-aminobutyric acid [periplasm] + hydron [periplasm] -> gamma-aminobutyric acid [cytosol] + hydron [cytosol]
   Genes: GDOOONCH_02501

33. 3-hydroxycinnamic acid transport via proton symport, reversible (periplasm)
   trans-3-coumarate [periplasm] + hydron [periplasm] <-> trans-3-coumarate [cytosol] + hydron [cytosol]
   Genes: GDOOONCH_00317

34. L-histidine reversible transport via proton symport (periplasm)
   hydron [periplasm] + L-histidine zwitterion [periplasm] <-> hydron [cytosol] + L-histidine zwitterion [cytosol]
   Genes: GDOOONCH_00111

35. D-galacturonate transport via proton symport, reversible (periplasm)
   aldehydo-D-galacturonate [periplasm] + hydron [periplasm] <-> aldehydo-D-galacturonate [cytosol] + hydron [cytosol]
   Genes: GDOOONCH_02947

36. D-gluconate transport via proton symport, reversible (periplasm)
   D-gluconate [periplasm] + hydron [periplasm] <-> D-gluconate [cytosol] + hydron [cytosol]
   Genes: GDOOONCH_04229 or GDOOONCH_03284 or GDOOONCH_03263 or GDOOONCH_04170

37. D-glucarate transport via proton symport, reversible (periplasm)
   D-glucarate(2-) [periplasm] + hydron [periplasm] <-> D-glucarate(2-) [cytosol] + hydron [cytosol]
   Genes: GDOOONCH_02976 or GDOOONCH_02623

38. 3-phenylpropionate transport via proton symport, reversible (periplasm)
   hydron [periplasm] + 3-phenylpropionate [periplasm] <-> hydron [cytosol] + 3-phenylpropionate [cytosol]
   Genes: GDOOONCH_02405

39. D-glucuronate transport via proton symport, reversible (periplasm)
   D-glucopyranuronate [periplasm] + hydron [periplasm] <-> D-glucopyranuronate [cytosol] + hydron [cytosol]
   Genes: GDOOONCH_03807 or GDOOONCH_02947

40. glycolate transport via proton symport, reversible (periplasm)
   glycolate [periplasm] + hydron [periplasm] <-> glycolate [cytosol] + hydron [cytosol]
   Genes: GDOOONCH_03464 or GDOOONCH_02828

41. 3-(3-hydroxyphenyl)propionate transport via proton symport, reversible (periplasm)
   3-(3-hydroxyphenyl)propanoate [periplasm] + hydron [periplasm] <-> 3-(3-hydroxyphenyl)propanoate [cytosol] + hydron [cytosol]
   Genes: GDOOONCH_00317

42. hexanoate transport via proton symport, reversible (periplasm)
   hydron [periplasm] + hexanoate [periplasm] <-> hydron [cytosol] + hexanoate [cytosol]
   Genes: GDOOONCH_02115

43. D-lactate transport via proton symport (periplasm)
   hydron [periplasm] + (R)-lactate [periplasm] <-> hydron [cytosol] + (R)-lactate [cytosol]
   Genes: GDOOONCH_03464 or GDOOONCH_02828

44. L-phenylalanine reversible transport via proton symport (periplasm)
   hydron [periplasm] + L-phenylalanine zwitterion [periplasm] <-> hydron [cytosol] + L-phenylalanine zwitterion [cytosol]
   Genes: GDOOONCH_00529 or GDOOONCH_00111

45. 5-Dehydro-D-gluconate transport via proton symport, reversible (periplasm)
   5-dehydro-D-gluconate [periplasm] + hydron [periplasm] <-> 5-dehydro-D-gluconate [cytosol] + hydron [cytosol]
   Genes: GDOOONCH_04170

46. 5-Methylthio-D-ribose transport via proton symport (periplasm)
   S-methyl-5-thio-D-ribofuranose [cytosol] + hydron [cytosol] -> S-methyl-5-thio-D-ribofuranose [periplasm] + hydron [periplasm]

47. thymidine transport in via proton symport (periplasm)
   hydron [periplasm] + thymidine [periplasm] -> hydron [cytosol] + thymidine [cytosol]
   Genes: GDOOONCH_02791 or GDOOONCH_02269

48. 3-hydroxypropionate transport via proton symport (periplasm)
   3-hydroxypropionate [cytosol] + hydron [cytosol] -> 3-hydroxypropionate [periplasm] + hydron [periplasm]

49. D-xylose transport in via proton symport (periplasm)
   hydron [periplasm] + D-xylopyranose [periplasm] -> hydron [cytosol] + D-xylopyranose [cytosol]
   Genes: GDOOONCH_03930

50. p-aminobenzoyl glutamate:H+ symporter
   N-(4-aminobenzoyl)-L-glutamate [periplasm] + hydron [periplasm] <-> N-(4-aminobenzoyl)-L-glutamate [cytosol] + hydron [cytosol]
   Genes: GDOOONCH_01311

51. thymidine transport in via proton symport (periplasm)
   hydron [periplasm] + thymidine [periplasm] <-> hydron [cytosol] + thymidine [cytosol]
   Genes: GAP

52. Xanthosine transport via proton symport (periplasm)
   hydron [periplasm] + xanthosine [periplasm] <-> hydron [cytosol] + xanthosine [cytosol]
   Genes: GAP

53. adenosine transport in via proton symport (periplasm)
   adenosine [periplasm] + hydron [periplasm] <-> adenosine [cytosol] + hydron [cytosol]
   Genes: GAP

54. L-fucose transport via proton symport (periplasm)
   alpha-L-fucose [periplasm] + hydron [periplasm] <-> alpha-L-fucose [cytosol] + hydron [cytosol]
   Genes: GAP

55. cytidine transport in via proton symport (periplasm)
   cytidine [periplasm] + hydron [periplasm] <-> cytidine [cytosol] + hydron [cytosol]
   Genes: GAP

56. L-xylulose transport in via proton symport (periplasm)
   hydron [periplasm] + L-xylulose [periplasm] -> hydron [cytosol] + L-xylulose [cytosol]
   Genes: GDOOONCH_03431 and GDOOONCH_03432 and GDOOONCH_03433

57. N-acetylneuraminate proton symport (periplasm)
   N-acetyl-beta-neuraminate [periplasm] + hydron [periplasm] -> N-acetyl-beta-neuraminate [cytosol] + hydron [cytosol]
   Genes: GDOOONCH_03070

58. adenosine transport in via proton symport (periplasm)
   adenosine [periplasm] + hydron [periplasm] -> adenosine [cytosol] + hydron [cytosol]
   Genes: GDOOONCH_02791 or GDOOONCH_02269

59. L-aspartate transport in via proton symport (periplasm)
   L-aspartate(1-) [periplasm] + hydron [periplasm] -> L-aspartate(1-) [cytosol] + hydron [cytosol]
   Genes: GDOOONCH_03981

60. succinate:aspartate antiporter (periplasm)
   L-aspartate(1-) [periplasm] + succinate(2-) [cytosol] <-> L-aspartate(1-) [cytosol] + succinate(2-) [periplasm]
   Genes: GDOOONCH_04046 or GDOOONCH_04029 or GDOOONCH_00586

61. L-aspartate uptake via facillitated diffusion
   L-aspartate(1-) [periplasm] <-> L-aspartate(1-) [cytosol]
   Genes: GDOOONCH_01173

62. succinate:fumarate antiporter (periplasm)
   fumarate(2-) [periplasm] + succinate(2-) [cytosol] <-> fumarate(2-) [cytosol] + succinate(2-) [periplasm]
   Genes: GDOOONCH_04029 or GDOOONCH_00586 or GDOOONCH_04046

63. fumarate transport via diffusion in (periplasm)
   fumarate(2-) [periplasm] <-> fumarate(2-) [cytosol]
   Genes: GDOOONCH_01173

64. Tartrate/succinate antiporter (periplasm)
   succinate(2-) [cytosol] + L-tartrate(2-) [periplasm] <-> succinate(2-) [periplasm] + L-tartrate(2-) [cytosol]
   Genes: GDOOONCH_02917

65. Succintate transport via proton symport (3 H) (periplasm)
   3 hydron [periplasm] + succinate(2-) [periplasm] -> 3 hydron [cytosol] + succinate(2-) [cytosol]
   Genes: GDOOONCH_04029 or GDOOONCH_04046

66. Citrate transport via succinate antiport (periplasm)
   citrate(3-) [periplasm] + succinate(2-) [cytosol] -> citrate(3-) [cytosol] + succinate(2-) [periplasm]
   Genes: GDOOONCH_00575

67. citrate transport out via proton antiport (periplasm)
   citrate(3-) [cytosol] + hydron [periplasm] -> citrate(3-) [periplasm] + hydron [cytosol]

68. succinate:malate antiporter (periplasm)
   (S)-malate(2-) [periplasm] + succinate(2-) [cytosol] <-> (S)-malate(2-) [cytosol] + succinate(2-) [periplasm]
   Genes: GDOOONCH_04046 or GDOOONCH_04029 or GDOOONCH_00586

69. L-malate transport out via proton antiport (periplasm)
   hydron [periplasm] + (S)-malate(2-) [cytosol] -> hydron [cytosol] + (S)-malate(2-) [periplasm]

70. Malate transport via proton symport (2 H) (periplasm)
   2 hydron [periplasm] + (S)-malate(2-) [periplasm] -> 2 hydron [cytosol] + (S)-malate(2-) [cytosol]
   Genes: GDOOONCH_03376

71. Malate transport via proton symport (3 H) (periplasm)
   3 hydron [periplasm] + (S)-malate(2-) [periplasm] -> 3 hydron [cytosol] + (S)-malate(2-) [cytosol]
   Genes: GDOOONCH_04029 or GDOOONCH_04046

72. succinate:D-tartrate antiporter (periplasm)
   succinate(2-) [cytosol] + D-tartrate(2-) [periplasm] <-> succinate(2-) [periplasm] + D-tartrate(2-) [cytosol]
   Genes: GDOOONCH_04029

73. succinate transport via diffusion in (periplasm)
   succinate(2-) [periplasm] <-> succinate(2-) [cytosol]
   Genes: GDOOONCH_01173

74. Aspartate transport via proton symport (2 H) (periplasm)
   L-aspartate(1-) [periplasm] + 2 hydron [periplasm] -> L-aspartate(1-) [cytosol] + 2 hydron [cytosol]
   Genes: GDOOONCH_03376

75. L-asparate transport via proton symport (3 H) (periplasm)
   L-aspartate(1-) [periplasm] + 3 hydron [periplasm] -> L-aspartate(1-) [cytosol] + 3 hydron [cytosol]
   Genes: GDOOONCH_04046 or GDOOONCH_04029

76. deoxyguanosine transport in via proton symport (periplasm)
   2'-deoxyguanosine [periplasm] + hydron [periplasm] -> 2'-deoxyguanosine [cytosol] + hydron [cytosol]
   Genes: GDOOONCH_02791

77. deoxyinosine transport in via proton symport (periplasm)
   2'-deoxyinosine [periplasm] + hydron [periplasm] -> 2'-deoxyinosine [cytosol] + hydron [cytosol]
   Genes: GDOOONCH_02791

78. deoxyuridine transport in via proton symport (periplasm)
   2'-deoxyuridine [periplasm] + hydron [periplasm] -> 2'-deoxyuridine [cytosol] + hydron [cytosol]
   Genes: GDOOONCH_02269 or GDOOONCH_02791

79. D-galactose transport in via proton symport (periplasm)
   alpha-D-galactose [periplasm] + hydron [periplasm] -> alpha-D-galactose [cytosol] + hydron [cytosol]
   Genes: GDOOONCH_02770

80. Fumarate transport via proton symport (2 H) (periplasm)
   fumarate(2-) [periplasm] + 2 hydron [periplasm] -> fumarate(2-) [cytosol] + 2 hydron [cytosol]
   Genes: GDOOONCH_03376

81. Fumarate transport via proton symport (3 H) (periplasm)
   fumarate(2-) [periplasm] + 3 hydron [periplasm] -> fumarate(2-) [cytosol] + 3 hydron [cytosol]
   Genes: GDOOONCH_04046 or GDOOONCH_04029 or GDOOONCH_00586

82. cytosine transport in via proton symport (periplasm)
   cytosine [periplasm] + hydron [periplasm] -> cytosine [cytosol] + hydron [cytosol]
   Genes: GDOOONCH_00300

83. Cyanate transport via proton symport (periplasm)
   cyanate [periplasm] + hydron [periplasm] -> cyanate [cytosol] + hydron [cytosol]
   Genes: GDOOONCH_00305

84. cytidine transport in via proton symport (periplasm)
   cytidine [periplasm] + hydron [periplasm] -> cytidine [cytosol] + hydron [cytosol]
   Genes: GDOOONCH_02269 or GDOOONCH_02791

85. deoxyadenosine transport in via proton symport (periplasm)
   2'-deoxyadenosine [periplasm] + hydron [periplasm] -> 2'-deoxyadenosine [cytosol] + hydron [cytosol]
   Genes: GDOOONCH_02269 or GDOOONCH_02791

86. deoxycytidine transport in via proton symport (periplasm)
   2'-deoxycytidine [periplasm] + hydron [periplasm] -> 2'-deoxycytidine [cytosol] + hydron [cytosol]
   Genes: GDOOONCH_02269 or GDOOONCH_02791

87. Lysine/Cadaverine antiporter (periplasm)
   cadaverine(2+) [cytosol] + hydron [periplasm] + L-lysinium(1+) [periplasm] -> cadaverine(2+) [periplasm] + hydron [cytosol] + L-lysinium(1+) [cytosol]
   Genes: GDOOONCH_04040

88. L-lysine transport out via proton antiport (cytoplasm to periplasm)
   hydron [periplasm] + L-lysinium(1+) [cytosol] -> hydron [cytosol] + L-lysinium(1+) [periplasm]
   Genes: GDOOONCH_02753 or GDOOONCH_00868

89. L-lysine transport via ABC system (periplasm), EC 3.6.3.21
   ATP(4-) [cytosol] + H2O [cytosol] + L-lysinium(1+) [periplasm] -> ADP(3-) [cytosol] + hydron [cytosol] + L-lysinium(1+) [cytosol] + phosphate [cytosol]
   Genes: GDOOONCH_02198 and GDOOONCH_02196 and GDOOONCH_02200 and GDOOONCH_02197

90. L-lysine transport in via proton symport (periplasm)
   hydron [periplasm] + L-lysinium(1+) [periplasm] -> hydron [cytosol] + L-lysinium(1+) [cytosol]
   Genes: GDOOONCH_02048

91. enterochelin transport (secretion)
   enterobactin [cytosol] + hydron [periplasm] -> enterobactin [periplasm] + hydron [cytosol]
   Genes: GDOOONCH_00551

92. putrescine transport in via proton symport
   hydron [periplasm] + 1,4-butanediammonium [periplasm] -> hydron [cytosol] + 1,4-butanediammonium [cytosol]
   Genes: GDOOONCH_00654 or GDOOONCH_01270 or GDOOONCH_01907

93. putrescine/ornithine antiporter (periplasm)
   L-ornithinium(1+) [cytosol] + 1,4-butanediammonium [periplasm] <-> L-ornithinium(1+) [periplasm] + 1,4-butanediammonium [cytosol]
   Genes: GDOOONCH_00654

94. ornithine transport via ABC system (periplasm), EC 3.6.3.21
   ATP(4-) [cytosol] + H2O [cytosol] + L-ornithinium(1+) [periplasm] -> ADP(3-) [cytosol] + hydron [cytosol] + L-ornithinium(1+) [cytosol] + phosphate [cytosol]
   Genes: GDOOONCH_02197 and GDOOONCH_02198 and GDOOONCH_02196 and GDOOONCH_02200

95. arginine/ornithine antiporter (periplasm)
   L-argininium(1+) [periplasm] + L-ornithinium(1+) [cytosol] <-> L-argininium(1+) [cytosol] + L-ornithinium(1+) [periplasm]
   Genes: GDOOONCH_01551

96. Arginine/agmatine antiport (periplasm)
   agmatinium(2+) [cytosol] + L-argininium(1+) [periplasm] <-> agmatinium(2+) [periplasm] + L-argininium(1+) [cytosol]
   Genes: GDOOONCH_04021

97. L-arginine transport out via proton antiport (cytoplasm to periplasm)
   L-argininium(1+) [cytosol] + hydron [periplasm] -> L-argininium(1+) [periplasm] + hydron [cytosol]
   Genes: GDOOONCH_02753

98. L-arginine transport via ABC system (periplasm), EC 3.6.3.21
   L-argininium(1+) [periplasm] + ATP(4-) [cytosol] + H2O [cytosol] -> ADP(3-) [cytosol] + L-argininium(1+) [cytosol] + hydron [cytosol] + phosphate [cytosol]
   Genes: (GDOOONCH_02198 and GDOOONCH_02196 and GDOOONCH_02200 and GDOOONCH_02197) or (GDOOONCH_00858 and GDOOONCH_00854 and GDOOONCH_00857 and GDOOONCH_00856 and GDOOONCH_00855)

99. Lipoate transport via proton symport (periplasm)
   hydron [periplasm] + (R)-lipoic acid [periplasm] -> hydron [cytosol] + (R)-lipoic acid [cytosol]

100. shikimate transport in via proton symport (periplasm)
   hydron [periplasm] + shikimate [periplasm] -> hydron [cytosol] + shikimate [cytosol]
   Genes: GDOOONCH_01883

101. melibiose transport in via symport (periplasm)
   hydron [periplasm] + melibiose [periplasm] -> hydron [cytosol] + melibiose [cytosol]
   Genes: GDOOONCH_04026 or GDOOONCH_00307

102. melibiose transport in via antiport (periplasm)
   hydron [periplasm] + melibiose [cytosol] -> hydron [cytosol] + melibiose [periplasm]
   Genes: GDOOONCH_01481

103. L-rhamnose transport via proton symport (periplasm)
   hydron [periplasm] + L-rhamnopyranose [periplasm] -> hydron [cytosol] + L-rhamnopyranose [cytosol]
   Genes: GDOOONCH_03805

104. inosine transport in via proton symport (periplasm)
   hydron [periplasm] + inosine [periplasm] -> hydron [cytosol] + inosine [cytosol]
   Genes: GDOOONCH_02791 or GDOOONCH_02269

105. inosine transport out via proton antiport (perisplasm)
   hydron [periplasm] + inosine [cytosol] -> hydron [cytosol] + inosine [periplasm]
   Genes: GDOOONCH_03542

106. L-Lyxose transport via proton symport (periplasm)
   hydron [periplasm] + L-lyxopyranose [periplasm] -> hydron [cytosol] + L-lyxopyranose [cytosol]
   Genes: GDOOONCH_03805

107. Lactose transport via proton aniport (periplasm)
   hydron [periplasm] + lactose [cytosol] -> hydron [cytosol] + lactose [periplasm]
   Genes: GDOOONCH_01481 or GDOOONCH_02062 or GDOOONCH_00073

108. Lactose transport via proton symport (periplasm)
   hydron [periplasm] + lactose [periplasm] -> hydron [cytosol] + lactose [cytosol]
   Genes: GDOOONCH_00307

109. D-glucose transport in via proton symport (periplasm)
   D-glucopyranose [periplasm] + hydron [periplasm] -> D-glucopyranose [cytosol] + hydron [cytosol]
   Genes: GDOOONCH_02770

110. xanthine transport in via proton symport (periplasm)
   hydron [periplasm] + 7H-xanthine [periplasm] -> hydron [cytosol] + 7H-xanthine [cytosol]
   Genes: GDOOONCH_02713 or GDOOONCH_03516 or GDOOONCH_02718

111. xanthine reversible transport (periplasm)
   7H-xanthine [periplasm] <-> 7H-xanthine [cytosol]

112. guanine transport in via proton symport (periplasm)
   guanine [periplasm] + hydron [periplasm] -> guanine [cytosol] + hydron [cytosol]
   Genes: GDOOONCH_03516

113. Guanine transport via diffusion (periplasm)
   guanine [periplasm] <-> guanine [cytosol]
   Genes: GDOOONCH_02715 or GDOOONCH_03967

114. formate transport via proton symport (uptake only, periplasm)
   formate [periplasm] + hydron [periplasm] -> formate [cytosol] + hydron [cytosol]
   Genes: GDOOONCH_00898 or GDOOONCH_02358

115. formate transport via diffusion (cytoplasm to periplasm)
   formate [cytosol] -> formate [periplasm]
   Genes: GDOOONCH_00898 or GDOOONCH_02358

116. manganese (Mn+2) transport in via proton symport (periplasm)
   hydron [periplasm] + manganese(2+) [periplasm] -> hydron [cytosol] + manganese(2+) [cytosol]
   Genes: GDOOONCH_02268

117. manganese transport in via permease (no H+)
   manganese(2+) [cytosol] -> manganese(2+) [periplasm]
   Genes: GDOOONCH_01774

118. L-homoserineserine efflux via proton symport
   hydron [periplasm] + L-homoserine [cytosol] -> hydron [cytosol] + L-homoserine [periplasm]
   Genes: GDOOONCH_00778 or GDOOONCH_03705

119. uracil transport in via proton symport (periplasm)
   hydron [periplasm] + uracil [periplasm] -> hydron [cytosol] + uracil [cytosol]
   Genes: GDOOONCH_02363 or GDOOONCH_00999

120. uracil export via facillitated diffusion (periplasm)
   uracil [cytosol] -> uracil [periplasm]

121. guanosine transport in via proton symport (periplasm)
   guanosine [periplasm] + hydron [periplasm] -> guanosine [cytosol] + hydron [cytosol]
   Genes: GDOOONCH_02791

122. guanosine transport out via proton antiport (periplasm)
   guanosine [cytosol] + hydron [periplasm] -> guanosine [periplasm] + hydron [cytosol]
   Genes: GDOOONCH_03542

123. 2,3-diaminopropionate transport in via proton symport
   2,3-diaminopropionate [periplasm] + hydron [periplasm] -> 2,3-diaminopropionate [cytosol] + hydron [cytosol]

124. Glycine betaine transport via proton symport (periplasm)
   glycine betaine [periplasm] + hydron [periplasm] -> glycine betaine [cytosol] + hydron [cytosol]
   Genes: GDOOONCH_01753 or GDOOONCH_04016

125. Glycine betaine transport via proton antiport (periplasm)
   glycine betaine [cytosol] + hydron [periplasm] -> glycine betaine [periplasm] + hydron [cytosol]
   Genes: GDOOONCH_00502

126. Glycine betaine transport via ABC system (periplasm)
   ATP(4-) [cytosol] + glycine betaine [periplasm] + H2O [cytosol] -> ADP(3-) [cytosol] + glycine betaine [cytosol] + hydron [cytosol] + phosphate [cytosol]
   Genes: (GDOOONCH_02023 and GDOOONCH_02021 and GDOOONCH_02022 and GDOOONCH_02020) or (GDOOONCH_02515 and GDOOONCH_02517 and GDOOONCH_02516)

127. D-galactonate transport via proton symport (periplasm)
   D-galactonate [periplasm] + hydron [periplasm] -> D-galactonate [cytosol] + hydron [cytosol]
   Genes: GDOOONCH_03570

128. D-serine transport in via proton symport (periplasm)
   hydron [periplasm] + D-serine [periplasm] -> hydron [cytosol] + D-serine [cytosol]
   Genes: GDOOONCH_04121

129. L-threonine efflux transport via proton antiport (periplasm)
   hydron [periplasm] + L-threonine zwitterion [cytosol] -> hydron [cytosol] + L-threonine zwitterion [periplasm]
   Genes: GDOOONCH_00778 or GDOOONCH_03704

130. L-threonine transport via ABC system (periplasm)
   ATP(4-) [cytosol] + H2O [cytosol] + L-threonine zwitterion [periplasm] -> ADP(3-) [cytosol] + hydron [cytosol] + phosphate [cytosol] + L-threonine zwitterion [cytosol]
   Genes: GDOOONCH_03303 and GDOOONCH_03302 and GDOOONCH_03307 and GDOOONCH_03304 and GDOOONCH_03301

131. L-threonine  via sodium symport (periplasm)
   sodium(1+) [periplasm] + L-threonine zwitterion [periplasm] -> sodium(1+) [cytosol] + L-threonine zwitterion [cytosol]
   Genes: GDOOONCH_02943

132. L-threonine reversible transport via proton symport (periplasm)
   hydron [periplasm] + L-threonine zwitterion [periplasm] -> hydron [cytosol] + L-threonine zwitterion [cytosol]
   Genes: GDOOONCH_02968

133. Orotate transport via proton symport (2 H) (periplasm)
   2 hydron [periplasm] + orotate [periplasm] -> 2 hydron [cytosol] + orotate [cytosol]
   Genes: GDOOONCH_03376

134. D-Malate transport via proton symport (2 H) (periplasm)
   2 hydron [periplasm] + (R)-malate(2-) [periplasm] -> 2 hydron [cytosol] + (R)-malate(2-) [cytosol]
   Genes: GDOOONCH_03376

135. choline transport via proton symport (periplasm)
   choline [periplasm] + hydron [periplasm] -> choline [cytosol] + hydron [cytosol]
   Genes: GDOOONCH_00278 or GDOOONCH_01753

136. choline transport via proton antiport (periplasm)
   choline [cytosol] + hydron [periplasm] -> choline [periplasm] + hydron [cytosol]
   Genes: GDOOONCH_00502

137. choline transport via ABC system (periplasm)
   ATP(4-) [cytosol] + choline [periplasm] + H2O [cytosol] -> ADP(3-) [cytosol] + choline [cytosol] + hydron [cytosol] + phosphate [cytosol]
   Genes: GDOOONCH_02021 and GDOOONCH_02020 and GDOOONCH_02023 and GDOOONCH_02022

138. L-phenylalanine transport out (periplasm)
   L-phenylalanine zwitterion [cytosol] -> L-phenylalanine zwitterion [periplasm]
   Genes: GDOOONCH_01426

139. L-tyrosine transport out (periplasm)
   L-tyrosine [cytosol] -> L-tyrosine [periplasm]
   Genes: GDOOONCH_01426

140. L-tryptophan transport out (periplasm)
   L-tryptophan zwitterion [cytosol] -> L-tryptophan zwitterion [periplasm]
   Genes: GDOOONCH_01426

Subsystem: Transport, Inner Membrane